Transport in an organism or community that the file does not name (part 1 of 2)
Subsystem of Ochrobactrum_A_rhizosphaerae_MAG_02__testmultiplegenomes.RAST.fbamodel (TheMEMOLab/SalmonMicrobialGenomeAtlas_SMGA), a genome-scale metabolic model of an organism or community that the file does not name. It holds 139 reactions and 275 genes.
The model file names no subsystems; reactions are grouped by the subsystem or pathway that their identifiers have in BiGG, VMH, KEGG or MetaCyc, so a group may be only a fragment of its pathway.

1. Transport of dicarboxylates extracellular (rxn05561_c0), EC 2.A.56.-.-
   H+ [extracellular_0] + Fumarate [extracellular_0] ⇌ H+ [cytosol_0] + Fumarate [cytosol_0]
   Genes: Ochrobactrum_A_rhizosphaerae_MAG_02__testmultiplegenomes.RAST.CDS.2342 or (Ochrobactrum_A_rhizosphaerae_MAG_02__testmultiplegenomes.RAST.CDS.1808 or Ochrobactrum_A_rhizosphaerae_MAG_02__testmultiplegenomes.RAST.CDS.2653)

2. hydrogenase (ubiquinone-8: 2 protons) (periplasm) (rxn08734_c0), EC 1.18.99.1
   2 H+ [cytosol_0] + H2 [cytosol_0] + Ubiquinone-8 [cytosol_0] → 2 H+ [extracellular_0] + Ubiquinol-8 [cytosol_0]
   Genes: Ochrobactrum_A_rhizosphaerae_MAG_02__testmultiplegenomes.RAST.CDS.2316

3. NAD(P) transhydrogenase (periplasm) (rxn09295_c0), EC 1.6.1.1
   NADH [cytosol_0] + NADP [cytosol_0] + 2 H+ [extracellular_0] → NAD [cytosol_0] + NADPH [cytosol_0] + 2 H+ [cytosol_0]
   Genes: Ochrobactrum_A_rhizosphaerae_MAG_02__testmultiplegenomes.RAST.CDS.2591 or Ochrobactrum_A_rhizosphaerae_MAG_02__testmultiplegenomes.RAST.CDS.2590 or Ochrobactrum_A_rhizosphaerae_MAG_02__testmultiplegenomes.RAST.CDS.2592

4. Ammonia transport via diffusion (rxn05466_c0)
   NH3 [extracellular_0] ⇌ NH3 [cytosol_0]
   Genes: Ochrobactrum_A_rhizosphaerae_MAG_02__testmultiplegenomes.RAST.CDS.451

5. phosphate transporting ATPase (rxn05145_c0), EC 3.6.3.27, 3.A.1.7.-, 7.3.2.1
   H2O [cytosol_0] + ATP [cytosol_0] + Phosphate [extracellular_0] → ADP [cytosol_0] + 2 Phosphate [cytosol_0] + H+ [cytosol_0]
   Genes: Ochrobactrum_A_rhizosphaerae_MAG_02__testmultiplegenomes.RAST.CDS.1143 or Ochrobactrum_A_rhizosphaerae_MAG_02__testmultiplegenomes.RAST.CDS.1142 or Ochrobactrum_A_rhizosphaerae_MAG_02__testmultiplegenomes.RAST.CDS.1140 or Ochrobactrum_A_rhizosphaerae_MAG_02__testmultiplegenomes.RAST.CDS.535 or Ochrobactrum_A_rhizosphaerae_MAG_02__testmultiplegenomes.RAST.CDS.1141

6. NADH dehydrogenase (ubiquinone-8 & 3.5 protons) (rxn10122_c0), EC 1.6.5.3
   NADH [cytosol_0] + 4.5 H+ [cytosol_0] + Ubiquinone-8 [cytosol_0] → NAD [cytosol_0] + 3.5 H+ [extracellular_0] + Ubiquinol-8 [cytosol_0]
   Genes: Ochrobactrum_A_rhizosphaerae_MAG_02__testmultiplegenomes.RAST.CDS.3118 and Ochrobactrum_A_rhizosphaerae_MAG_02__testmultiplegenomes.RAST.CDS.1330 and (Ochrobactrum_A_rhizosphaerae_MAG_02__testmultiplegenomes.RAST.CDS.3109 or Ochrobactrum_A_rhizosphaerae_MAG_02__testmultiplegenomes.RAST.CDS.1334) and Ochrobactrum_A_rhizosphaerae_MAG_02__testmultiplegenomes.RAST.CDS.3114 and Ochrobactrum_A_rhizosphaerae_MAG_02__testmultiplegenomes.RAST.CDS.3117 and (Ochrobactrum_A_rhizosphaerae_MAG_02__testmultiplegenomes.RAST.CDS.3111 or Ochrobactrum_A_rhizosphaerae_MAG_02__testmultiplegenomes.RAST.CDS.3112) and Ochrobactrum_A_rhizosphaerae_MAG_02__testmultiplegenomes.RAST.CDS.1331 and Ochrobactrum_A_rhizosphaerae_MAG_02__testmultiplegenomes.RAST.CDS.3113 and Ochrobactrum_A_rhizosphaerae_MAG_02__testmultiplegenomes.RAST.CDS.3119 and Ochrobactrum_A_rhizosphaerae_MAG_02__testmultiplegenomes.RAST.CDS.3115 and Ochrobactrum_A_rhizosphaerae_MAG_02__testmultiplegenomes.RAST.CDS.3120 and Ochrobactrum_A_rhizosphaerae_MAG_02__testmultiplegenomes.RAST.CDS.3116 and Ochrobactrum_A_rhizosphaerae_MAG_02__testmultiplegenomes.RAST.CDS.3110 and Ochrobactrum_A_rhizosphaerae_MAG_02__testmultiplegenomes.RAST.CDS.1332

7. L-lactate reversible transport via proton symport (rxn05602_c0)
   H+ [extracellular_0] + L-Lactate [extracellular_0] ⇌ H+ [cytosol_0] + L-Lactate [cytosol_0]
   Genes: Ochrobactrum_A_rhizosphaerae_MAG_02__testmultiplegenomes.RAST.CDS.1712

8. D glucose transport via PEP Pyr PTS (rxn05226_c0)
   D-Glucose [extracellular_0] + Phosphoenolpyruvate [cytosol_0] → Pyruvate [cytosol_0] + D-glucose-6-phosphate [cytosol_0]
   Genes: Ochrobactrum_A_rhizosphaerae_MAG_02__testmultiplegenomes.RAST.CDS.2017 or Ochrobactrum_A_rhizosphaerae_MAG_02__testmultiplegenomes.RAST.CDS.2017

9. salicin transport via PEP:Pyr PTS (rxn05647_c0)
   Phosphoenolpyruvate [cytosol_0] + Salicin [extracellular_0] ⇌ Pyruvate [cytosol_0] + Salicin-6P [cytosol_0]
   Genes: Ochrobactrum_A_rhizosphaerae_MAG_02__testmultiplegenomes.RAST.CDS.2017

10. D-glucosamine transport via PEP:Pyr PTS (rxn05569_c0)
   Phosphoenolpyruvate [cytosol_0] + GLUM [extracellular_0] ⇌ Pyruvate [cytosol_0] + D-Glucosamine phosphate [cytosol_0]
   Genes: Ochrobactrum_A_rhizosphaerae_MAG_02__testmultiplegenomes.RAST.CDS.2017

11. D-fructose transport via PEP:Pyr PTS (rxn05560_c0)
   Phosphoenolpyruvate [cytosol_0] + D-Fructose [extracellular_0] ⇌ Pyruvate [cytosol_0] + D-fructose-1-phosphate [cytosol_0]
   Genes: Ochrobactrum_A_rhizosphaerae_MAG_02__testmultiplegenomes.RAST.CDS.2017

12. mannitol transport via PEP:Pyr PTS (rxn05617_c0)
   Phosphoenolpyruvate [cytosol_0] + D-Mannitol [extracellular_0] ⇌ Pyruvate [cytosol_0] + D-mannitol-1-phosphate [cytosol_0]
   Genes: Ochrobactrum_A_rhizosphaerae_MAG_02__testmultiplegenomes.RAST.CDS.2017

13. maltose transport via PEP:Pyr PTS (rxn05607_c0)
   Phosphoenolpyruvate [cytosol_0] + Maltose [extracellular_0] ⇌ Pyruvate [cytosol_0] + maltose-6-phosphate [cytosol_0]
   Genes: Ochrobactrum_A_rhizosphaerae_MAG_02__testmultiplegenomes.RAST.CDS.2017

14. sucrose transport via PEP:Pyr PTS (rxn05655_c0)
   Phosphoenolpyruvate [cytosol_0] + Sucrose [extracellular_0] ⇌ Pyruvate [cytosol_0] + 6-Phosphosucrose [cytosol_0]
   Genes: Ochrobactrum_A_rhizosphaerae_MAG_02__testmultiplegenomes.RAST.CDS.2017

15. Galactitol transport via PEP:Pyr PTS (rxn05567_c0)
   Phosphoenolpyruvate [cytosol_0] + Dulcose [extracellular_0] ⇌ Pyruvate [cytosol_0] + Galactitol 1-phosphate [cytosol_0]
   Genes: Ochrobactrum_A_rhizosphaerae_MAG_02__testmultiplegenomes.RAST.CDS.2017 or Ochrobactrum_A_rhizosphaerae_MAG_02__testmultiplegenomes.RAST.CDS.2008 or Ochrobactrum_A_rhizosphaerae_MAG_02__testmultiplegenomes.RAST.CDS.2009 or Ochrobactrum_A_rhizosphaerae_MAG_02__testmultiplegenomes.RAST.CDS.2010

16. N-Acetyl-D-glucosamine transport via PEP:Pyr PTS (rxn05485_c0)
   Phosphoenolpyruvate [cytosol_0] + N-Acetyl-D-glucosamine [extracellular_0] ⇌ Pyruvate [cytosol_0] + N-Acetyl-D-glucosamine 6-phosphate [cytosol_0]
   Genes: Ochrobactrum_A_rhizosphaerae_MAG_02__testmultiplegenomes.RAST.CDS.2017

17. arbutin transport via PEP:Pyr PTS (rxn05501_c0)
   Phosphoenolpyruvate [cytosol_0] + Ursin [extracellular_0] ⇌ Pyruvate [cytosol_0] + Arbutin-6P [cytosol_0]
   Genes: Ochrobactrum_A_rhizosphaerae_MAG_02__testmultiplegenomes.RAST.CDS.2017

18. D-sorbitol transport via PEP:Pyr PTS (periplasm) (rxn09242_c0)
   Phosphoenolpyruvate [cytosol_0] + Sorbitol [extracellular_0] ⇌ Pyruvate [cytosol_0] + Sorbitol 6-phosphate [cytosol_0]
   Genes: Ochrobactrum_A_rhizosphaerae_MAG_02__testmultiplegenomes.RAST.CDS.2020 or Ochrobactrum_A_rhizosphaerae_MAG_02__testmultiplegenomes.RAST.CDS.2017 or Ochrobactrum_A_rhizosphaerae_MAG_02__testmultiplegenomes.RAST.CDS.2019 or Ochrobactrum_A_rhizosphaerae_MAG_02__testmultiplegenomes.RAST.CDS.2019 or Ochrobactrum_A_rhizosphaerae_MAG_02__testmultiplegenomes.RAST.CDS.2018

19. D-mannose transport via PEP:Pyr PTS (rxn05610_c0)
   Phosphoenolpyruvate [cytosol_0] + D-Mannose [extracellular_0] ⇌ Pyruvate [cytosol_0] + D-mannose-6-phosphate [cytosol_0]
   Genes: Ochrobactrum_A_rhizosphaerae_MAG_02__testmultiplegenomes.RAST.CDS.2017

20. trehalose transport via PEP:Pyr PTS (rxn02005_c0)
   Phosphoenolpyruvate [cytosol_0] + TRHL [extracellular_0] ⇌ Pyruvate [cytosol_0] + Trehalose 6-phosphate [cytosol_0]
   Genes: Ochrobactrum_A_rhizosphaerae_MAG_02__testmultiplegenomes.RAST.CDS.2017

21. phosphate transport inout via three Na plus symporter (rxn05313_c0), EC 2.A.58.-.-
   Phosphate [extracellular_0] + 3 Na+ [extracellular_0] → Phosphate [cytosol_0] + 3 Na+ [cytosol_0]
   Genes: Ochrobactrum_A_rhizosphaerae_MAG_02__testmultiplegenomes.RAST.CDS.3220

22. sulfate transport in via proton symport (rxn05651_c0), EC 2.A.53.-.-
   Sulfate [extracellular_0] + H+ [extracellular_0] ⇌ Sulfate [cytosol_0] + H+ [cytosol_0]
   Genes: Ochrobactrum_A_rhizosphaerae_MAG_02__testmultiplegenomes.RAST.CDS.1257

23. O2 transport via diffusion (rxn05468_c0)
   O2 [extracellular_0] → O2 [cytosol_0]
   Genes: unknown gene

24. CO2 transporter via diffusion (rxn05467_c0)
   CO2 [extracellular_0] ⇌ CO2 [cytosol_0]
   Genes: unknown gene

25. Methane Transport (rxn10471_c0)
   Methane [extracellular_0] ⇌ Methane [cytosol_0]
   Genes: unknown gene

26. Proton sodium antiport (rxn05209_c0)
   2 H+ [cytosol_0] + Na+ [extracellular_0] ⇌ 2 H+ [extracellular_0] + Na+ [cytosol_0]
   Genes: Ochrobactrum_A_rhizosphaerae_MAG_02__testmultiplegenomes.RAST.CDS.1157 or Ochrobactrum_A_rhizosphaerae_MAG_02__testmultiplegenomes.RAST.CDS.2543 or Ochrobactrum_A_rhizosphaerae_MAG_02__testmultiplegenomes.RAST.CDS.242 or Ochrobactrum_A_rhizosphaerae_MAG_02__testmultiplegenomes.RAST.CDS.3779 or Ochrobactrum_A_rhizosphaerae_MAG_02__testmultiplegenomes.RAST.CDS.2964 or Ochrobactrum_A_rhizosphaerae_MAG_02__testmultiplegenomes.RAST.CDS.2966 or Ochrobactrum_A_rhizosphaerae_MAG_02__testmultiplegenomes.RAST.CDS.2963 or Ochrobactrum_A_rhizosphaerae_MAG_02__testmultiplegenomes.RAST.CDS.2965 or Ochrobactrum_A_rhizosphaerae_MAG_02__testmultiplegenomes.RAST.CDS.1281 or Ochrobactrum_A_rhizosphaerae_MAG_02__testmultiplegenomes.RAST.CDS.617

27. hydrogen transport via diffusion (extracellular to periplasm) (rxn08691_c0)
   H2 [cytosol_0] ⇌ H2 [extracellular_0]
   Genes: unknown gene

28. H2Ot5 (rxn05319_c0)
   H2O [extracellular_0] ⇌ H2O [cytosol_0]
   Genes: Ochrobactrum_A_rhizosphaerae_MAG_02__testmultiplegenomes.RAST.CDS.959

29. ornithine transport via ABC system (rxn05156_c0), EC 3.6.3.21
   H2O [cytosol_0] + ATP [cytosol_0] + Ornithine [extracellular_0] → ADP [cytosol_0] + Phosphate [cytosol_0] + Ornithine [cytosol_0] + H+ [cytosol_0]
   Genes: (Ochrobactrum_A_rhizosphaerae_MAG_02__testmultiplegenomes.RAST.CDS.2033 or Ochrobactrum_A_rhizosphaerae_MAG_02__testmultiplegenomes.RAST.CDS.3354) or Ochrobactrum_A_rhizosphaerae_MAG_02__testmultiplegenomes.RAST.CDS.2035 or Ochrobactrum_A_rhizosphaerae_MAG_02__testmultiplegenomes.RAST.CDS.3356 or Ochrobactrum_A_rhizosphaerae_MAG_02__testmultiplegenomes.RAST.CDS.3355

30. Transport of succinate extracellular (rxn05654_c0), EC 2.A.56.-.-
   Succinate [extracellular_0] + H+ [extracellular_0] ⇌ Succinate [cytosol_0] + H+ [cytosol_0]
   Genes: Ochrobactrum_A_rhizosphaerae_MAG_02__testmultiplegenomes.RAST.CDS.2342 or (Ochrobactrum_A_rhizosphaerae_MAG_02__testmultiplegenomes.RAST.CDS.1808 or Ochrobactrum_A_rhizosphaerae_MAG_02__testmultiplegenomes.RAST.CDS.2653)

31. L-methionine R-oxide transport via ABC system (rxn05614_c0)
   H2O [cytosol_0] + ATP [cytosol_0] + L-methionine R-oxide [extracellular_0] → ADP [cytosol_0] + Phosphate [cytosol_0] + H+ [cytosol_0] + L-methionine R-oxide [cytosol_0]
   Genes: (Ochrobactrum_A_rhizosphaerae_MAG_02__testmultiplegenomes.RAST.CDS.2578 or Ochrobactrum_A_rhizosphaerae_MAG_02__testmultiplegenomes.RAST.CDS.1168 or Ochrobactrum_A_rhizosphaerae_MAG_02__testmultiplegenomes.RAST.CDS.552) and (Ochrobactrum_A_rhizosphaerae_MAG_02__testmultiplegenomes.RAST.CDS.2580 or Ochrobactrum_A_rhizosphaerae_MAG_02__testmultiplegenomes.RAST.CDS.554)

32. Lead (Pb+2) ABC transporter (rxn10344_c0)
   H2O [cytosol_0] + ATP [cytosol_0] + Pb [cytosol_0] → ADP [cytosol_0] + Phosphate [cytosol_0] + H+ [cytosol_0] + Pb [extracellular_0]
   Genes: Ochrobactrum_A_rhizosphaerae_MAG_02__testmultiplegenomes.RAST.CDS.1641 or Ochrobactrum_A_rhizosphaerae_MAG_02__testmultiplegenomes.RAST.CDS.161

33. D xylose transport via ABC system (rxn05167_c0)
   H2O [cytosol_0] + ATP [cytosol_0] + Xylose [extracellular_0] → ADP [cytosol_0] + Phosphate [cytosol_0] + H+ [cytosol_0] + Xylose [cytosol_0]
   Genes: Ochrobactrum_A_rhizosphaerae_MAG_02__testmultiplegenomes.RAST.CDS.186 or Ochrobactrum_A_rhizosphaerae_MAG_02__testmultiplegenomes.RAST.CDS.187 or Ochrobactrum_A_rhizosphaerae_MAG_02__testmultiplegenomes.RAST.CDS.188

34. glycine transport in/out via proton symport (rxn05582_c0), EC 2.A.3.1.-
   Glycine [extracellular_0] + H+ [extracellular_0] ⇌ Glycine [cytosol_0] + H+ [cytosol_0]
   Genes: Ochrobactrum_A_rhizosphaerae_MAG_02__testmultiplegenomes.RAST.CDS.1871

35. Cadmium translocating P type ATPase (rxn05516_c0), EC 3.6.3.3, 3.6.3.46, 3.A.3.-.-
   H2O [cytosol_0] + ATP [cytosol_0] + Cd2+ [cytosol_0] → ADP [cytosol_0] + Phosphate [cytosol_0] + H+ [cytosol_0] + Cd2+ [extracellular_0]
   Genes: Ochrobactrum_A_rhizosphaerae_MAG_02__testmultiplegenomes.RAST.CDS.1641 or Ochrobactrum_A_rhizosphaerae_MAG_02__testmultiplegenomes.RAST.CDS.161

36. Cob(1)alamin transport via ABC system (periplasm) (rxn08192_c0), EC 3.6.3.33
   H2O [cytosol_0] + ATP [cytosol_0] + Cbl [extracellular_0] → ADP [cytosol_0] + Phosphate [cytosol_0] + H+ [cytosol_0] + Cbl [cytosol_0]
   Genes: Ochrobactrum_A_rhizosphaerae_MAG_02__testmultiplegenomes.RAST.CDS.2949 or Ochrobactrum_A_rhizosphaerae_MAG_02__testmultiplegenomes.RAST.CDS.2950 or Ochrobactrum_A_rhizosphaerae_MAG_02__testmultiplegenomes.RAST.CDS.2951 or Ochrobactrum_A_rhizosphaerae_MAG_02__testmultiplegenomes.RAST.CDS.2952

37. ATP phosphohydrolase glycerol 3 phosphate importing (rxn05158_c0), EC 3.6.3.20, 7.6.2.j
   H2O [cytosol_0] + ATP [cytosol_0] + Glycerol-3-phosphate [extracellular_0] → ADP [cytosol_0] + Phosphate [cytosol_0] + H+ [cytosol_0] + Glycerol-3-phosphate [cytosol_0]
   Genes: (Ochrobactrum_A_rhizosphaerae_MAG_02__testmultiplegenomes.RAST.CDS.3597 or Ochrobactrum_A_rhizosphaerae_MAG_02__testmultiplegenomes.RAST.CDS.570 or Ochrobactrum_A_rhizosphaerae_MAG_02__testmultiplegenomes.RAST.CDS.3203 or Ochrobactrum_A_rhizosphaerae_MAG_02__testmultiplegenomes.RAST.CDS.3331) or (Ochrobactrum_A_rhizosphaerae_MAG_02__testmultiplegenomes.RAST.CDS.573 or Ochrobactrum_A_rhizosphaerae_MAG_02__testmultiplegenomes.RAST.CDS.3200) or Ochrobactrum_A_rhizosphaerae_MAG_02__testmultiplegenomes.RAST.CDS.3335 or Ochrobactrum_A_rhizosphaerae_MAG_02__testmultiplegenomes.RAST.CDS.571 or Ochrobactrum_A_rhizosphaerae_MAG_02__testmultiplegenomes.RAST.CDS.572 or Ochrobactrum_A_rhizosphaerae_MAG_02__testmultiplegenomes.RAST.CDS.1576

38. Glucose dehydrogenase (ubiquinone-8 as acceptor) (periplasm) (rxn08608_c0)
   H2O [cytosol_0] + D-Glucose [cytosol_0] + Ubiquinone-8 [extracellular_0] → H+ [cytosol_0] + GLCN [cytosol_0] + Ubiquinol-8 [extracellular_0]
   Genes: Ochrobactrum_A_rhizosphaerae_MAG_02__testmultiplegenomes.RAST.CDS.1642

39. nonpolar amino acid transporting ATPase (rxn05161_c0), EC 3.6.3.22
   H2O [cytosol_0] + ATP [cytosol_0] + L-Leucine [extracellular_0] → ADP [cytosol_0] + Phosphate [cytosol_0] + H+ [cytosol_0] + L-Leucine [cytosol_0]
   Genes: Ochrobactrum_A_rhizosphaerae_MAG_02__testmultiplegenomes.RAST.CDS.952 or (Ochrobactrum_A_rhizosphaerae_MAG_02__testmultiplegenomes.RAST.CDS.951 or Ochrobactrum_A_rhizosphaerae_MAG_02__testmultiplegenomes.RAST.CDS.2163) or Ochrobactrum_A_rhizosphaerae_MAG_02__testmultiplegenomes.RAST.CDS.694 or (Ochrobactrum_A_rhizosphaerae_MAG_02__testmultiplegenomes.RAST.CDS.954 or Ochrobactrum_A_rhizosphaerae_MAG_02__testmultiplegenomes.RAST.CDS.2195) or (Ochrobactrum_A_rhizosphaerae_MAG_02__testmultiplegenomes.RAST.CDS.953 or Ochrobactrum_A_rhizosphaerae_MAG_02__testmultiplegenomes.RAST.CDS.2166) or (Ochrobactrum_A_rhizosphaerae_MAG_02__testmultiplegenomes.RAST.CDS.950 or Ochrobactrum_A_rhizosphaerae_MAG_02__testmultiplegenomes.RAST.CDS.2165)

40. Branched chain amino acid:H+ symporter (Leucine) (rxn05243_c0)
   L-Leucine [extracellular_0] + H+ [extracellular_0] ⇌ H+ [cytosol_0] + L-Leucine [cytosol_0]
   Genes: unknown gene

41. oligopeptide transporting ATPase (rxn05539_c0), EC 3.6.3.23, 3.A.1.5.-
   H2O [cytosol_0] + ATP [cytosol_0] + Cys-Gly [extracellular_0] → ADP [cytosol_0] + Phosphate [cytosol_0] + H+ [cytosol_0] + Cys-Gly [cytosol_0]
   Genes: Ochrobactrum_A_rhizosphaerae_MAG_02__testmultiplegenomes.RAST.CDS.1821 or (Ochrobactrum_A_rhizosphaerae_MAG_02__testmultiplegenomes.RAST.CDS.418 or Ochrobactrum_A_rhizosphaerae_MAG_02__testmultiplegenomes.RAST.CDS.1033) or Ochrobactrum_A_rhizosphaerae_MAG_02__testmultiplegenomes.RAST.CDS.416 or (Ochrobactrum_A_rhizosphaerae_MAG_02__testmultiplegenomes.RAST.CDS.2328 or Ochrobactrum_A_rhizosphaerae_MAG_02__testmultiplegenomes.RAST.CDS.2037 or Ochrobactrum_A_rhizosphaerae_MAG_02__testmultiplegenomes.RAST.CDS.420 or Ochrobactrum_A_rhizosphaerae_MAG_02__testmultiplegenomes.RAST.CDS.2003) or (Ochrobactrum_A_rhizosphaerae_MAG_02__testmultiplegenomes.RAST.CDS.1034 or Ochrobactrum_A_rhizosphaerae_MAG_02__testmultiplegenomes.RAST.CDS.419) or (Ochrobactrum_A_rhizosphaerae_MAG_02__testmultiplegenomes.RAST.CDS.417 or Ochrobactrum_A_rhizosphaerae_MAG_02__testmultiplegenomes.RAST.CDS.1029)

42. nickel transport via ABC system (rxn05174_c0), EC 3.6.3.24, 7.2.2.i
   H2O [cytosol_0] + ATP [cytosol_0] + Ni2+ [extracellular_0] → ADP [cytosol_0] + Phosphate [cytosol_0] + H+ [cytosol_0] + Ni2+ [cytosol_0]
   Genes: (Ochrobactrum_A_rhizosphaerae_MAG_02__testmultiplegenomes.RAST.CDS.3559 or Ochrobactrum_A_rhizosphaerae_MAG_02__testmultiplegenomes.RAST.CDS.12 or Ochrobactrum_A_rhizosphaerae_MAG_02__testmultiplegenomes.RAST.CDS.3558 or Ochrobactrum_A_rhizosphaerae_MAG_02__testmultiplegenomes.RAST.CDS.3369 or Ochrobactrum_A_rhizosphaerae_MAG_02__testmultiplegenomes.RAST.CDS.2007 or Ochrobactrum_A_rhizosphaerae_MAG_02__testmultiplegenomes.RAST.CDS.2493 or Ochrobactrum_A_rhizosphaerae_MAG_02__testmultiplegenomes.RAST.CDS.3857 or Ochrobactrum_A_rhizosphaerae_MAG_02__testmultiplegenomes.RAST.CDS.705 or Ochrobactrum_A_rhizosphaerae_MAG_02__testmultiplegenomes.RAST.CDS.11 or Ochrobactrum_A_rhizosphaerae_MAG_02__testmultiplegenomes.RAST.CDS.1057 or Ochrobactrum_A_rhizosphaerae_MAG_02__testmultiplegenomes.RAST.CDS.1847 or Ochrobactrum_A_rhizosphaerae_MAG_02__testmultiplegenomes.RAST.CDS.3858 or Ochrobactrum_A_rhizosphaerae_MAG_02__testmultiplegenomes.RAST.CDS.704 or Ochrobactrum_A_rhizosphaerae_MAG_02__testmultiplegenomes.RAST.CDS.2125 or Ochrobactrum_A_rhizosphaerae_MAG_02__testmultiplegenomes.RAST.CDS.1783 or Ochrobactrum_A_rhizosphaerae_MAG_02__testmultiplegenomes.RAST.CDS.3368 or Ochrobactrum_A_rhizosphaerae_MAG_02__testmultiplegenomes.RAST.CDS.1848) or (Ochrobactrum_A_rhizosphaerae_MAG_02__testmultiplegenomes.RAST.CDS.3371 or Ochrobactrum_A_rhizosphaerae_MAG_02__testmultiplegenomes.RAST.CDS.1056 or Ochrobactrum_A_rhizosphaerae_MAG_02__testmultiplegenomes.RAST.CDS.3858 or Ochrobactrum_A_rhizosphaerae_MAG_02__testmultiplegenomes.RAST.CDS.2126 or Ochrobactrum_A_rhizosphaerae_MAG_02__testmultiplegenomes.RAST.CDS.1846 or Ochrobactrum_A_rhizosphaerae_MAG_02__testmultiplegenomes.RAST.CDS.10 or Ochrobactrum_A_rhizosphaerae_MAG_02__testmultiplegenomes.RAST.CDS.1782 or Ochrobactrum_A_rhizosphaerae_MAG_02__testmultiplegenomes.RAST.CDS.3560 or Ochrobactrum_A_rhizosphaerae_MAG_02__testmultiplegenomes.RAST.CDS.706 or Ochrobactrum_A_rhizosphaerae_MAG_02__testmultiplegenomes.RAST.CDS.2005 or Ochrobactrum_A_rhizosphaerae_MAG_02__testmultiplegenomes.RAST.CDS.2494) or (Ochrobactrum_A_rhizosphaerae_MAG_02__testmultiplegenomes.RAST.CDS.707 or Ochrobactrum_A_rhizosphaerae_MAG_02__testmultiplegenomes.RAST.CDS.1781 or Ochrobactrum_A_rhizosphaerae_MAG_02__testmultiplegenomes.RAST.CDS.9 or Ochrobactrum_A_rhizosphaerae_MAG_02__testmultiplegenomes.RAST.CDS.3859 or Ochrobactrum_A_rhizosphaerae_MAG_02__testmultiplegenomes.RAST.CDS.3370 or Ochrobactrum_A_rhizosphaerae_MAG_02__testmultiplegenomes.RAST.CDS.2127 or Ochrobactrum_A_rhizosphaerae_MAG_02__testmultiplegenomes.RAST.CDS.2004 or Ochrobactrum_A_rhizosphaerae_MAG_02__testmultiplegenomes.RAST.CDS.1055 or Ochrobactrum_A_rhizosphaerae_MAG_02__testmultiplegenomes.RAST.CDS.1845 or Ochrobactrum_A_rhizosphaerae_MAG_02__testmultiplegenomes.RAST.CDS.3561)

43. potassium irreversible transport via proton symporter (rxn05595_c0), EC 2.A.37.-.-
   H+ [extracellular_0] + K+ [extracellular_0] ⇌ H+ [cytosol_0] + K+ [cytosol_0]
   Genes: Ochrobactrum_A_rhizosphaerae_MAG_02__testmultiplegenomes.RAST.CDS.3014 or Ochrobactrum_A_rhizosphaerae_MAG_02__testmultiplegenomes.RAST.CDS.651 or Ochrobactrum_A_rhizosphaerae_MAG_02__testmultiplegenomes.RAST.CDS.3196

44. nonpolar amino acid transporting ATPase (rxn05219_c0), EC 3.6.3.22
   H2O [cytosol_0] + ATP [cytosol_0] + L-Methionine [extracellular_0] → ADP [cytosol_0] + Phosphate [cytosol_0] + L-Methionine [cytosol_0] + H+ [cytosol_0]
   Genes: ((Ochrobactrum_A_rhizosphaerae_MAG_02__testmultiplegenomes.RAST.CDS.554 or Ochrobactrum_A_rhizosphaerae_MAG_02__testmultiplegenomes.RAST.CDS.2580) and (Ochrobactrum_A_rhizosphaerae_MAG_02__testmultiplegenomes.RAST.CDS.1168 or Ochrobactrum_A_rhizosphaerae_MAG_02__testmultiplegenomes.RAST.CDS.2578 or Ochrobactrum_A_rhizosphaerae_MAG_02__testmultiplegenomes.RAST.CDS.552)) or (Ochrobactrum_A_rhizosphaerae_MAG_02__testmultiplegenomes.RAST.CDS.2579 or Ochrobactrum_A_rhizosphaerae_MAG_02__testmultiplegenomes.RAST.CDS.553)

45. L-methionine reversible transport via proton symport (rxn09672_c0)
   L-Methionine [extracellular_0] + H+ [extracellular_0] ⇌ H+ [cytosol_0] + L-Methionine [cytosol_0]
   Genes: unknown gene

46. cytochrome oxidase bo3 (ubiquinol-8: 2.5 protons) (rxn10113_c0)
   0.5 O2 [cytosol_0] + 2.5 H+ [cytosol_0] + Ubiquinol-8 [cytosol_0] → H2O [cytosol_0] + 2.5 H+ [extracellular_0] + Ubiquinone-8 [cytosol_0]
   Genes: Ochrobactrum_A_rhizosphaerae_MAG_02__testmultiplegenomes.RAST.CDS.2390 or (Ochrobactrum_A_rhizosphaerae_MAG_02__testmultiplegenomes.RAST.CDS.3036 and Ochrobactrum_A_rhizosphaerae_MAG_02__testmultiplegenomes.RAST.CDS.3037) or Ochrobactrum_A_rhizosphaerae_MAG_02__testmultiplegenomes.RAST.CDS.2391 or Ochrobactrum_A_rhizosphaerae_MAG_02__testmultiplegenomes.RAST.CDS.2389 or (Ochrobactrum_A_rhizosphaerae_MAG_02__testmultiplegenomes.RAST.CDS.2316 and Ochrobactrum_A_rhizosphaerae_MAG_02__testmultiplegenomes.RAST.CDS.2315) or Ochrobactrum_A_rhizosphaerae_MAG_02__testmultiplegenomes.RAST.CDS.2388 or Ochrobactrum_A_rhizosphaerae_MAG_02__testmultiplegenomes.RAST.CDS.440

47. zinc transport via ABC system (rxn05150_c0), EC 3.A.1.15.-, 7.2.2.s
   H2O [cytosol_0] + ATP [cytosol_0] + Zn2+ [extracellular_0] → ADP [cytosol_0] + Phosphate [cytosol_0] + Zn2+ [cytosol_0] + H+ [cytosol_0]
   Genes: (Ochrobactrum_A_rhizosphaerae_MAG_02__testmultiplegenomes.RAST.CDS.3260 or Ochrobactrum_A_rhizosphaerae_MAG_02__testmultiplegenomes.RAST.CDS.528) or (Ochrobactrum_A_rhizosphaerae_MAG_02__testmultiplegenomes.RAST.CDS.3258 or Ochrobactrum_A_rhizosphaerae_MAG_02__testmultiplegenomes.RAST.CDS.527) or (Ochrobactrum_A_rhizosphaerae_MAG_02__testmultiplegenomes.RAST.CDS.526 or Ochrobactrum_A_rhizosphaerae_MAG_02__testmultiplegenomes.RAST.CDS.3259)

48. FE3t4 (rxn05292_c0)
   fe3 [extracellular_0] → fe3 [cytosol_0]
   Genes: Ochrobactrum_A_rhizosphaerae_MAG_02__testmultiplegenomes.RAST.CDS.404 and (Ochrobactrum_A_rhizosphaerae_MAG_02__testmultiplegenomes.RAST.CDS.405 or Ochrobactrum_A_rhizosphaerae_MAG_02__testmultiplegenomes.RAST.CDS.402)

49. ATP phosphohydrolase polar amino acid importing (rxn05164_c0), EC 3.6.3.21
   H2O [cytosol_0] + ATP [cytosol_0] + L-Histidine [extracellular_0] → ADP [cytosol_0] + Phosphate [cytosol_0] + H+ [cytosol_0] + L-Histidine [cytosol_0]
   Genes: Ochrobactrum_A_rhizosphaerae_MAG_02__testmultiplegenomes.RAST.CDS.3355 or (Ochrobactrum_A_rhizosphaerae_MAG_02__testmultiplegenomes.RAST.CDS.2033 or Ochrobactrum_A_rhizosphaerae_MAG_02__testmultiplegenomes.RAST.CDS.3354) or Ochrobactrum_A_rhizosphaerae_MAG_02__testmultiplegenomes.RAST.CDS.3701 or Ochrobactrum_A_rhizosphaerae_MAG_02__testmultiplegenomes.RAST.CDS.3356 or Ochrobactrum_A_rhizosphaerae_MAG_02__testmultiplegenomes.RAST.CDS.3700 or Ochrobactrum_A_rhizosphaerae_MAG_02__testmultiplegenomes.RAST.CDS.3699

50. HISt2 (rxn05299_c0)
   H+ [extracellular_0] + L-Histidine [extracellular_0] ⇌ L-Histidine [cytosol_0] + H+ [cytosol_0]
   Genes: unknown gene

51. ATP phosphohydrolase taurine importing (rxn05172_c0), EC 3.6.3.36, 3.A.1.17.-
   H2O [cytosol_0] + ATP [cytosol_0] + Taurine [extracellular_0] → ADP [cytosol_0] + Phosphate [cytosol_0] + H+ [cytosol_0] + Taurine [cytosol_0]
   Genes: Ochrobactrum_A_rhizosphaerae_MAG_02__testmultiplegenomes.RAST.CDS.120 or Ochrobactrum_A_rhizosphaerae_MAG_02__testmultiplegenomes.RAST.CDS.121 or Ochrobactrum_A_rhizosphaerae_MAG_02__testmultiplegenomes.RAST.CDS.122

52. D serine transport via proton symport (rxn05649_c0), EC 2.A.3.1.-
   H+ [extracellular_0] + D-Serine [extracellular_0] ⇌ H+ [cytosol_0] + D-Serine [cytosol_0]
   Genes: Ochrobactrum_A_rhizosphaerae_MAG_02__testmultiplegenomes.RAST.CDS.1871

53. SERt2 (rxn05307_c0), EC 2.A.42.-.-
   L-Serine [extracellular_0] + H+ [extracellular_0] ⇌ L-Serine [cytosol_0] + H+ [cytosol_0]
   Genes: Ochrobactrum_A_rhizosphaerae_MAG_02__testmultiplegenomes.RAST.CDS.1871

54. ferrichrome transport via ABC system (rxn05188_c0)
   H2O [cytosol_0] + ATP [cytosol_0] + Ferrichrome [extracellular_0] → ADP [cytosol_0] + Phosphate [cytosol_0] + H+ [cytosol_0] + Ferrichrome [cytosol_0]
   Genes: Ochrobactrum_A_rhizosphaerae_MAG_02__testmultiplegenomes.RAST.CDS.2345 and Ochrobactrum_A_rhizosphaerae_MAG_02__testmultiplegenomes.RAST.CDS.1886 and Ochrobactrum_A_rhizosphaerae_MAG_02__testmultiplegenomes.RAST.CDS.1887

55. D methionine transport via ABC system (rxn05183_c0), EC 7.4.2.j
   H2O [cytosol_0] + ATP [cytosol_0] + D-Methionine [extracellular_0] → ADP [cytosol_0] + Phosphate [cytosol_0] + H+ [cytosol_0] + D-Methionine [cytosol_0]
   Genes: (Ochrobactrum_A_rhizosphaerae_MAG_02__testmultiplegenomes.RAST.CDS.2580 or Ochrobactrum_A_rhizosphaerae_MAG_02__testmultiplegenomes.RAST.CDS.554) and (Ochrobactrum_A_rhizosphaerae_MAG_02__testmultiplegenomes.RAST.CDS.2578 or Ochrobactrum_A_rhizosphaerae_MAG_02__testmultiplegenomes.RAST.CDS.1168 or Ochrobactrum_A_rhizosphaerae_MAG_02__testmultiplegenomes.RAST.CDS.552)

56. Gly-Cys ABC transporters (rxn12848_c0), EC 3.A.1.5.-
   H2O [cytosol_0] + ATP [cytosol_0] + Gly-Cys [extracellular_0] → ADP [cytosol_0] + Phosphate [cytosol_0] + H+ [cytosol_0] + Gly-Cys [cytosol_0]
   Genes: (Ochrobactrum_A_rhizosphaerae_MAG_02__testmultiplegenomes.RAST.CDS.1768 or Ochrobactrum_A_rhizosphaerae_MAG_02__testmultiplegenomes.RAST.CDS.2134 or Ochrobactrum_A_rhizosphaerae_MAG_02__testmultiplegenomes.RAST.CDS.2006) or (Ochrobactrum_A_rhizosphaerae_MAG_02__testmultiplegenomes.RAST.CDS.1768 or Ochrobactrum_A_rhizosphaerae_MAG_02__testmultiplegenomes.RAST.CDS.2133 or Ochrobactrum_A_rhizosphaerae_MAG_02__testmultiplegenomes.RAST.CDS.1028)

57. putrescine transport via ABC system (rxn05163_c0), EC 3.6.3.31
   H2O [cytosol_0] + ATP [cytosol_0] + Putrescine [extracellular_0] → ADP [cytosol_0] + Phosphate [cytosol_0] + H+ [cytosol_0] + Putrescine [cytosol_0]
   Genes: (Ochrobactrum_A_rhizosphaerae_MAG_02__testmultiplegenomes.RAST.CDS.411 and Ochrobactrum_A_rhizosphaerae_MAG_02__testmultiplegenomes.RAST.CDS.412 and Ochrobactrum_A_rhizosphaerae_MAG_02__testmultiplegenomes.RAST.CDS.1043 and (Ochrobactrum_A_rhizosphaerae_MAG_02__testmultiplegenomes.RAST.CDS.413 or Ochrobactrum_A_rhizosphaerae_MAG_02__testmultiplegenomes.RAST.CDS.1357) and (Ochrobactrum_A_rhizosphaerae_MAG_02__testmultiplegenomes.RAST.CDS.1105 or Ochrobactrum_A_rhizosphaerae_MAG_02__testmultiplegenomes.RAST.CDS.1048)) or Ochrobactrum_A_rhizosphaerae_MAG_02__testmultiplegenomes.RAST.CDS.2147 or Ochrobactrum_A_rhizosphaerae_MAG_02__testmultiplegenomes.RAST.CDS.2146 or Ochrobactrum_A_rhizosphaerae_MAG_02__testmultiplegenomes.RAST.CDS.414 or Ochrobactrum_A_rhizosphaerae_MAG_02__testmultiplegenomes.RAST.CDS.2149 or Ochrobactrum_A_rhizosphaerae_MAG_02__testmultiplegenomes.RAST.CDS.2148

58. Transport of putrescine extracellular (rxn05687_c0)
   Putrescine [extracellular_0] + H+ [extracellular_0] ⇌ H+ [cytosol_0] + Putrescine [cytosol_0]
   Genes: unknown gene

59. L-asparagine transport in via proton symport (rxn05508_c0)
   H+ [extracellular_0] + L-Asparagine [extracellular_0] ⇌ H+ [cytosol_0] + L-Asparagine [cytosol_0]
   Genes: Ochrobactrum_A_rhizosphaerae_MAG_02__testmultiplegenomes.RAST.CDS.3157

60. allantoin transport in via proton symport (rxn05682_c0)
   H+ [extracellular_0] + Allantoin [extracellular_0] ⇌ H+ [cytosol_0] + Allantoin [cytosol_0]
   Genes: Ochrobactrum_A_rhizosphaerae_MAG_02__testmultiplegenomes.RAST.CDS.433

61. L arabinose transport via ABC system (rxn05173_c0)
   H2O [cytosol_0] + ATP [cytosol_0] + L-Arabinose [extracellular_0] → ADP [cytosol_0] + Phosphate [cytosol_0] + H+ [cytosol_0] + L-Arabinose [cytosol_0]
   Genes: Ochrobactrum_A_rhizosphaerae_MAG_02__testmultiplegenomes.RAST.CDS.3695 or Ochrobactrum_A_rhizosphaerae_MAG_02__testmultiplegenomes.RAST.CDS.3696 or Ochrobactrum_A_rhizosphaerae_MAG_02__testmultiplegenomes.RAST.CDS.3697